# Flagellar assembly - Weissella ceti WS105
KEGG pathway wci02040
Organism: Weissella ceti WS105 (Prokaryotes > Bacteria > Bacilli > Weissella)
Derived from the reference map by orthology, which does not show that the pathway is active here.
Class: Cellular Processes > Cell motility

## Genes
- WS105_1306: Cysteine transport protein (ABC superfamily,peri_bind) [K02424]
- WS105_0488: RNA polymerase sigma factor SigA [K03086]
